# Pancreatic secretion - Pteropus vampyrus (Indian flying fox)
KEGG pathway pgig04972
Organism: Pteropus vampyrus (Indian flying fox) (Eukaryotes > Animals > Mammals > Chiroptera)
Derived from the reference map by orthology, which does not show that the pathway is active here.
Class: Organismal Systems > Digestive system

Interactions and regulation (reference wiring, genes placed by orthology):
  Acetylcholine activates CHRM3.
  CHRM3 activates GNAQ.
  GNAQ activates PLCB2 group (PLCB2, PLCB3, PLCB4, PLCB1).
  PLCB2 group activates Diacylglycerol and D-myo-Inositol 1,4,5-trisphosphate.
  Diacylglycerol activates PRKCA/PRKCB/PRKCG.
  D-myo-Inositol 1,4,5-trisphosphate activates ITPR1/ITPR2/ITPR3.
  CCK is linked to CCKAR (relation type not given).
  CCKAR activates GNAQ.
  CCKAR indirectly activates CD38/BST1.
  CD38/BST1 activates Cyclic ADP-ribose and Nicotinic acid adenine dinucleotide phosphate.
  Cyclic ADP-ribose activates RYR2.
  Nicotinic acid adenine dinucleotide phosphate activates TPCN2.
  Calcium cation acts indirectly on KCNQ1.
  Calcium cation activates CLCA1 group (CLCA1, CLCA2, CLCA4, 120583160 [CLCA3_4]) and KCNMA1.
  Calcium cation activates RYR2.
  SCT is linked to SCTR (relation type not given).
  SCTR activates 120603881 [GNAS]/120603882 [GNAS].
  120603881 [GNAS]/120603882 [GNAS] activates ADCY1 group (ADCY1, ADCY2, ADCY3, ADCY4, ADCY5, ADCY6, ADCY7, ADCY8, ADCY9).
  ADCY1 group activates 3',5'-Cyclic AMP.
  3',5'-Cyclic AMP indirectly activates KCNMA1 and CFTR.

Genes:
  PLA2G12A (120591221): group XIIA secretory phospholipase A2 [K01047; EC 3.1.1.4]
  PLA2G2D (120595974): group IID secretory phospholipase A2 [K01047; EC 3.1.1.4]
  PLA2G5 (120596001): phospholipase A2 group V isoform X1 [K01047; EC 3.1.1.4]
  PLA2G2F (120596097): group IIF secretory phospholipase A2 [K01047; EC 3.1.1.4]
  PLA2G2C (120596113): putative inactive group IIC secretory phospholipase A2 [K01047; EC 3.1.1.4]
  PLA2G2E (120596230): group IIE secretory phospholipase A2 [K01047; EC 3.1.1.4]
  PLA2G2A (120596248): LOW QUALITY PROTEIN: phospholipase A2, membrane associated [K01047; EC 3.1.1.4]
  PLA2G3 (120602005): group 3 secretory phospholipase A2 isoform X1 [K01047; EC 3.1.1.4]
  PLA2G1B (120606701): phospholipase A2 [K01047; EC 3.1.1.4]
  PLA2G12B (120609522): group XIIB secretory phospholipase A2-like protein isoform X1 [K01047; EC 3.1.1.4]
  120620420: group 10 secretory phospholipase A2-like [K01047; EC 3.1.1.4]
  120607858: alpha-amylase [K01176; EC 3.2.1.1]
  CD38 (120582820): ADP-ribosyl cyclase 1 [K01242; EC 3.2.2.6, 2.4.99.20]
  CPB1 (120593794): carboxypeptidase B [K01291; EC 3.4.17.2]
  CPA2 (120601261): carboxypeptidase A2 [K01298; EC 3.4.17.15]
  CPB2 (120583898): carboxypeptidase B2 [K01300; EC 3.4.17.20]
  120601024: anionic trypsin-like [K01312; EC 3.4.21.4]
  120596199: pancreatic endopeptidase E [K01345; EC 3.4.21.70]
  120585784: pancreatic elastase II [K01346; EC 3.4.21.71]
  ATP1A4 (120584288): sodium/potassium-transporting ATPase subunit alpha-4 [K01539; EC 7.2.2.13]
  120584290: sodium/potassium-transporting ATPase subunit alpha-2 isoform X1 [K01539; EC 7.2.2.13]
  ATP1A1 (120585084): sodium/potassium-transporting ATPase subunit alpha-1 [K01539; EC 7.2.2.13]
  ATP1A3 (120592362): sodium/potassium-transporting ATPase subunit alpha-3 [K01539; EC 7.2.2.13]
  ATP1B3 (120582159): sodium/potassium-transporting ATPase subunit beta-3 [K01540]
  ATP1B2 (120589677): sodium/potassium-transporting ATPase subunit beta-2 [K01540]
  ATP1B4 (120599886): protein ATP1B4 isoform X1 [K01540]
  ATP1B1 (120617682): sodium/potassium-transporting ATPase subunit beta-1 [K01540]
  PRKCA (120600384): protein kinase C alpha type [K02677; EC 2.7.11.13]
  CHRM3 (120592559): muscarinic acetylcholine receptor M3 [K04131]
  CCKAR (120591113): cholecystokinin A receptor [K04194]
  RAP1A (120585025): ras-related protein Rap-1A [K04353]
  RAC1 (120616613): ras-related C3 botulinum toxin substrate 1 isoform X1 [K04392]
  RHOA (120582355): transforming protein RhoA [K04513]
  SCTR (120610357): secretin receptor [K04588]
  120603881: neuroendocrine secretory protein 55-like [K04632]
  120603882: guanine nucleotide-binding protein G(s) subunit alpha isoform X1 [K04632]
  GNAQ (120588271): guanine nucleotide-binding protein G(q) subunit alpha [K04634]
  KCNQ1 (120584595): potassium voltage-gated channel subfamily KQT member 1 isoform X1 [K04926]
  KCNMA1 (120609569): calcium-activated potassium channel subunit alpha-1 isoform X1 [K04936]
  ITPR1 (120582429): inositol 1,4,5-trisphosphate receptor type 1 isoform X1 [K04958]
  ITPR2 (120618337): inositol 1,4,5-trisphosphate receptor type 2 [K04959]
  ITPR3 (120597599): LOW QUALITY PROTEIN: inositol 1,4,5-trisphosphate receptor type 3 [K04960]
  RYR2 (120592615): ryanodine receptor 2 [K04962]
  TRPC1 (120613815): short transient receptor potential channel 1 isoform X1 [K04964]
  CLCA1 (120583300): calcium-activated chloride channel regulator 1 [K05027]
  CLCA2 (120583143): LOW QUALITY PROTEIN: calcium-activated chloride channel regulator 2 [K05028]
  CLCA4 (120583145): calcium-activated chloride channel regulator 4 [K05030]
  120583160: calcium-activated chloride channel regulator 1-like [K05030]
  CFTR (120601125): cystic fibrosis transmembrane conductance regulator [K05031; EC 5.6.1.6]
  CCK (120581961): cholecystokinin [K05226]
  SCT (120584666): secretin [K05263]
  SLC9A1 (120595972): sodium/hydrogen exchanger 1 [K05742]
  ATP2B3 (120605880): plasma membrane calcium-transporting ATPase 3 isoform X1 [K05850; EC 7.2.2.10]
  ATP2B1 (120607278): plasma membrane calcium-transporting ATPase 1 isoform X1 [K05850; EC 7.2.2.10]
  ATP2B4 (120617985): plasma membrane calcium-transporting ATPase 4 isoform X1 [K05850; EC 7.2.2.10]
  ATP2A2 (120616088): sarcoplasmic/endoplasmic reticulum calcium ATPase 2 [K05853; EC 7.2.2.10]
  ATP2A1 (120620145): sarcoplasmic/endoplasmic reticulum calcium ATPase 1 [K05853; EC 7.2.2.10]
  ATP2A3 (120621089): sarcoplasmic/endoplasmic reticulum calcium ATPase 3 isoform X1 [K05853; EC 7.2.2.10]
  PLCB2 (120587190): 1-phosphatidylinositol 4,5-bisphosphate phosphodiesterase beta-2 [K05858; EC 3.1.4.11]
  PLCB3 (120600630): 1-phosphatidylinositol 4,5-bisphosphate phosphodiesterase beta-3 [K05858; EC 3.1.4.11]
  PLCB4 (120611916): 1-phosphatidylinositol 4,5-bisphosphate phosphodiesterase beta-4 [K05858; EC 3.1.4.11]
  PLCB1 (120611973): LOW QUALITY PROTEIN: 1-phosphatidylinositol 4,5-bisphosphate phosphodiesterase beta-1 [K05858; EC 3.1.4.11]
  RAP1B (120605040): ras-related protein Rap-1b [K07836]
  RAB3D (120610830): ras-related protein Rab-3D [K07884]
  RAB27B (120585012): ras-related protein Rab-27B isoform X1 [K07886]
  RAB8A (120606489): ras-related protein Rab-8A [K07901]
  RAB11A (120604500): ras-related protein Rab-11A [K07904]
  ADCY1 (120589581): adenylate cyclase type 1 isoform X1 [K08041; EC 4.6.1.1]
  ADCY2 (120586284): adenylate cyclase type 2 isoform X1 [K08042; EC 4.6.1.1]
  ADCY3 (120621545): LOW QUALITY PROTEIN: adenylate cyclase type 3 [K08043; EC 4.6.1.1]
  ADCY4 (120608523): adenylate cyclase type 4 isoform X1 [K08044; EC 4.6.1.1]
  ADCY5 (120586714): adenylate cyclase type 5 [K08045; EC 4.6.1.1]
  ADCY6 (120618216): adenylate cyclase type 6 isoform X1 [K08046; EC 4.6.1.1]
  ADCY7 (120617254): adenylate cyclase type 7 isoform X1 [K08047; EC 4.6.1.1]
  ADCY8 (120588721): adenylate cyclase type 8 isoform X1 [K08048; EC 4.6.1.1]
  ADCY9 (120620331): adenylate cyclase type 9 [K08049; EC 4.6.1.1]
  CPA1 (120600980): carboxypeptidase A1 [K08779; EC 3.4.17.1]
  CPA3 (120593772): carboxypeptidase A3 [K08780; EC 3.4.17.1]
  CTRL (120593893): chymotrypsin-like protease [K09632; EC 3.4.21.-]
  SLC12A2 (120590916): solute carrier family 12 member 2 [K10951]
  CEL (120602745): LOW QUALITY PROTEIN: bile salt-activated lipase [K12298; EC 3.1.1.3, 3.1.1.13]
  SLC4A4 (120588179): solute carrier family 4 (sodium bicarbonate cotransporter), member 4 [K13575]
  SLC4A2 (120601498): solute carrier family 4 (anion exchanger), member 2 [K13855]
  120609741: pancreatic triacylglycerol lipase [K14073; EC 3.1.1.3]
  120609053: pancreatic lipase-related protein 2 [K14075; EC 3.1.1.3]
  TPCN2 (120584637): two pore calcium channel protein 2 [K14077]
  SLC26A3 (120591815): solute carrier family 26 (chloride anion exchanger), member 3 [K14078]
  BST1 (120582708): ADP-ribosyl cyclase\/cyclic ADP-ribose hydrolase 2 [K18152; EC 3.2.2.6, 2.4.99.20]
  CA2 (120585564): carbonic anhydrase 2 isoform X1 [K18245; EC 4.2.1.1]
  PRKCB (120584534): protein kinase C beta type isoform X1 [K19662; EC 2.7.11.13]
  PRKCG (120616484): protein kinase C gamma type [K19663; EC 2.7.11.13]
